Vitamin B6 metabolism in Shigella flexneri 2a str. 2457T
Subsystem of Shigella flexneri 2a str. 2457T_GCF_000007405.1.seed (wupeng1998/PEAR), a genome-scale metabolic model of Shigella flexneri 2a str. 2457T. It holds 12 reactions and 13 genes.
The model file names no subsystems; reactions are grouped by the subsystem or pathway that their identifiers have in BiGG, VMH, KEGG or MetaCyc, so a group may be only a fragment of its pathway.

reaction | equation | compartment | EC | gene rule | PMID
pyridoxine 5'-phosphate synthase | 1-deoxy-D-xylulose5-phosphate + 3-Amino-2-oxopropyl phosphate → 2 H2O + Phosphate + H+ + Pyridoxine phosphate | cytosol | 2.6.99.2 | WP_004969731.1 | -
Pyridoxine 5-phosphate:oxygen oxidoreductase (deaminating) | O2 + Pyridoxine phosphate → Pyridoxal phosphate + H2O2 | cytosol | 1.4.3.5 | WP_001282319.1 | -
pyridoxal-5'-phosphate phosphohydrolase | H2O + Pyridoxal phosphate → Phosphate + Pyridoxal | cytosol | 3.1.3.74 | WP_005053018.1 or WP_000285348.1 or WP_000805504.1 or WP_005049371.1 | -
ATP:pyridoxal 5'-phosphotransferase | ATP + Pyridoxal → ADP + Pyridoxal phosphate + H+ | cytosol | 2.7.1.35 | WP_000977233.1 or WP_000096660.1 | -
D-erythrose 4-phosphate:NAD+ oxidoreductase | H2O + NAD + D-Erythrose4-phosphate → NADH + 2 H+ + 4-Phosphoerythronate | cytosol | 1.2.1.72 | WP_000218480.1 | -
4-phospho-D-erythronate:NAD+ 2-oxidoreductase | NAD + 4-Phosphoerythronate ⇌ NADH + H+ + 2-Oxo-3-hydroxy-4-phosphobutanoate | cytosol | 1.1.1.290 | WP_000699105.1 | -
O-Phospho-4-hydroxy-L-threonine:2-oxoglutarate aminotransferase | 2-Oxoglutarate + 4-(Phosphonooxy)-threonine ⇌ L-Glutamate + 2-Oxo-3-hydroxy-4-phosphobutanoate | cytosol | 2.6.1.52 | WP_000057149.1 | -
NAD-dependent threonine 4-phosphate dehydrogenase | NAD + 4-(Phosphonooxy)-threonine ⇌ NADH + H+ + 2-Amino-3-oxo-4-phosphonooxybutyrate | cytosol | 1.1.1.262 | WP_000241261.1 | -
O-Phospho-4-hydroxy-L-threonine phospho-lyase (adding water) | H2O + 4-(Phosphonooxy)-threonine → Phosphate + 4-Hydroxy-L-threonine | cytosol | 4.2.3.1 | WP_000781046.1 | -
ATP:pyridoxine 5'-phosphotransferase | ATP + Pyridoxol → ADP + H+ + Pyridoxine phosphate | cytosol | 2.7.1.-, 2.7.1.35 | WP_000977233.1 or WP_000096660.1 | -
ATP:pyridoxal 5'-phosphotransferase | ATP + PM → ADP + H+ + Pyridoxamine phosphate | cytosol | 2.7.1.35 | WP_000977233.1 or WP_000096660.1 | -
Pyridoxamine-5'-phosphate:oxygen oxidoreductase (deaminating) | H2O + O2 + Pyridoxamine phosphate → NH3 + Pyridoxal phosphate + H2O2 | cytosol | 1.4.3.5 | WP_001282319.1 | -

Genes: WP_004969731.1, WP_000218480.1, WP_001282319.1, WP_000241261.1, WP_005053018.1, WP_000285348.1, WP_000805504.1, WP_005049371.1, WP_000699105.1, WP_000977233.1, WP_000096660.1, WP_000781046.1, WP_000057149.1